Aminosugar metabolism in Escherichia coli 7 1982
Subsystem of AGORA2 Escherichia coli 7 1982, a genome-scale metabolic model of Escherichia coli 7 1982, version 2.01. It holds 18 reactions and 30 genes.

reaction | equation | compartment | EC | gene rule | PMID
ACNML: N-Acetylneuraminate lyase | N-acetylneuraminate => N-acetyl-D-mannosamine + Pyruvate | cytosol | 4.1.3.3 | (BC83_RS05050 or WP_000224714.1) or (WP_000224714.1 or BC83_RS05050) | -
AMANK: N-Acetyl-D-Mannosamine Kinase | N-acetyl-D-mannosamine + ATP => N-acetyl-D-mannosamine 6-phosphate(2-) + ADP + H+ | cytosol | 2.7.1.60 | WP_000209030.1 or BC83_RS05065 | -
AMANAPEr: N-acetylmannosamine 6-phosphate epimerase | N-acetyl-D-mannosamine 6-phosphate(2-) <=> N-acetyl-D-glucosamine 6-phosphate(2-) | cytosol | 5.1.3.9 | BC83_RS05060 or WP_001301938.1 | -
ACGAMPM: Phosphoacetylglucosamine Mutase | N-acetyl-D-glucosamine 6-phosphate(2-) <=> N-Acetyl-D-glucosamine 1-phosphate | cytosol | 5.4.2.3 | WP_000816471.1 or BC83_RS22435 | -
UAGDP: UDP-N-Acetylglucosamine Diphosphorylase | N-Acetyl-D-glucosamine 1-phosphate + H+ + UTP => Diphosphate + UDP-N-acetyl-alpha-D-glucosamine(2-) | cytosol | 2.7.7.23 | 1051348.3.4663_5_4.peg | -
UAG2E: UDP-N-acetylglucosamine 2-epimerase | UDP-N-acetyl-alpha-D-glucosamine(2-) <=> UDP-N-acetyl-D-mannosamine | cytosol | 5.1.3.14 | WP_000866672.1 or BC83_RS02635 | -
UACMAMO: UDP-N-acetyl-D-mannosamine oxidoreductase | H2O + 2 NAD+ + UDP-N-acetyl-D-mannosamine => 3 H+ + 2 NADH + UDP-N-acetyl-D-mannosaminouronate | cytosol | 1.1.1.336 | BC83_RS02630 or WP_000006621.1 | -
UAG2EMA: UDP-N-acetyl-D-glucosamine 2-epimerase (Hydrolysis) | H2O + UDP-N-acetyl-alpha-D-glucosamine(2-) <=> N-acetyl-D-mannosamine + H+ + UDP | cytosol | 3.2.1.183, 5.1.3.14, 5.1.3.7 | BC83_RS02635 or WP_000866672.1 | -
AMAPH: N-Acetyl-D-mannosamine 6-phosphate hydrolase | N-acetyl-D-mannosamine + phosphate <=> N-acetyl-D-mannosamine 6-phosphate(2-) + H2O | cytosol | - | WP_001302045.1 | -
UAG4E: UDP-N-Acetylglucosamine 4-Epimerase | UDP-N-acetyl-alpha-D-glucosamine(2-) <=> UDP-N-acetyl-D-galactosamine(2-) | cytosol | 5.1.3.7 | BC83_RS18615 or (BC83_RS18615 or BC83_RS10560 or WP_001265443.1) | -
UAGAAT: UDP-N-acetylglucosamine acyltransferase | (R)-3-Hydroxytetradecanoyl-[acyl-carrier protein] + UDP-N-acetyl-alpha-D-glucosamine(2-) <=> acyl carrier protein + UDP-3-O-(3-hydroxytetradecanoyl)-N-acetylglucosamine | cytosol | 2.3.1.129 | BC83_RS21470 or WP_000565963.1 | -
UAGCVT_r: UDP-N-acetylglucosamine 1-carboxyvinyltransferase (EC 2.5.1.7) | Phosphoenolpyruvate + UDP-N-acetyl-alpha-D-glucosamine(2-) <=> phosphate + UDP-N-acetyl-3-O-(1-carboxyvinyl)-D-glucosamine | cytosol | 2.5.1.7 | WP_000357265.1 or BC83_RS05195 | -
AGDC: N-Acetylglucosamine-6-Phosphate Deacetylase | N-acetyl-D-glucosamine 6-phosphate(2-) + H2O => Acetate + D-Glucosamine 6-phosphate | cytosol | 3.5.1.25 | BC83_RS19005 or WP_001301829.1 or WP_000271153.1 | -
G6PDA: Glucosamine-6-Phosphate Deaminase | D-Glucosamine 6-phosphate + H2O => D-Fructose 6-phosphate + Ammonium | cytosol | 3.5.99.6 | WP_001237072.1 or BC83_RS19000 | -
GF6PTA: Glutamine-Fructose-6-Phosphate Transaminase | D-Fructose 6-phosphate + L-glutamine => D-Glucosamine 6-phosphate + L-glutamate | cytosol | 2.6.1.16 | 1051348.3.4662.peg | -
AHEXASE3: Hexosaminidase | N,N-diacetylchitobiose + H2O <=> 2 N-acetyl-D-glucosamine | cytosol | 3.2.1.52 | WP_000529292.1 | -
G4E: UDPglucosamine 4-epimerase | UDP-glucosamine <=> UDP-galactosamine | cytosol | - | BC83_RS10560 or BC83_RS18615 or WP_001265443.1 | -
HEX10: Hexokinase (D-Glucosamine:ATP) | ATP + D-Glucosamine => ADP + D-Glucosamine 6-phosphate + H+ | cytosol | 2.7.1.1, 2.7.1.8 | BC83_RS09870 or WP_001208146.1 | -